Cardiolipin Biosynthesis CL(18:2(9Z,12Z)/18:0/20:4(5Z,8Z,11Z,14Z)/20:4(5Z,8Z,11Z,14Z)) (SMP0029323, PW030200)

Organism: Homo sapiens
Category: Metabolic

Reactions
1. NADH + Dihydroxyacetone phosphate + Hydrogen Ion => NAD + Glycerol 3-phosphate; enzyme: Glycerol-3-phosphate dehydrogenase [NAD(+)], cytoplasmic (GPD1)
2. Linoleoyl-CoA + Glycerol 3-phosphate => Coenzyme A + LPA(18:2(9Z,12Z)/0:0); enzyme: Glycerol-3-phosphate acyltransferase 1, mitochondrial (GPAM)
3. Stearoyl-CoA + LPA(18:2(9Z,12Z)/0:0) => Coenzyme A + PA(18:2(9Z,12Z)/18:0); enzyme: 1-acyl-sn-glycerol-3-phosphate acyltransferase epsilon (AGPAT5)
4. Cytidine triphosphate + PA(18:2(9Z,12Z)/18:0) => CDP-DG(18:2(9Z,12Z)/18:0) + Pyrophosphate; enzyme: Phosphatidate cytidylyltransferase 2 (CDS2); EC 2.7.7.41
5. CDP-DG(18:2(9Z,12Z)/18:0) + Glycerol 3-phosphate => Cytidine monophosphate + PGP(18:2(9Z,12Z)/18:0); enzyme: CDP-diacylglycerol--glycerol-3-phosphate 3-phosphatidyltransferase, mitochondrial (PGS1); EC 2.7.8.5
6. Water + PGP(18:2(9Z,12Z)/18:0) => PG(18:2(9Z,12Z)/18:0) + Phosphate; enzyme: Phosphatidylglycerophosphatase and protein-tyrosine phosphatase 1 (PTPMT1)
7. PG(18:2(9Z,12Z)/18:0) + CDP-DG(20:4(5Z,8Z,11Z,14Z)/20:4(5Z,8Z,11Z,14Z)) => Cytidine monophosphate + CL(18:2(9Z,12Z)/18:0/20:4(5Z,8Z,11Z,14Z)/20:4(5Z,8Z,11Z,14Z)); enzyme: Cardiolipin synthase (CRLS1)

Linked pathways
Glycolysis via Dihydroxyacetone phosphate

Proteins
Phosphatidate cytidylyltransferase 2 (CDS2, O95674); Cardiolipin synthase (CRLS1, Q9UJA2); CDP-diacylglycerol--glycerol-3-phosphate 3-phosphatidyltransferase, mitochondrial (PGS1, Q32NB8); Glycerol-3-phosphate acyltransferase 1, mitochondrial (GPAM, Q9HCL2); Glycerol-3-phosphate dehydrogenase [NAD(+)], cytoplasmic (GPD1, P21695); Phosphatidylglycerophosphatase and protein-tyrosine phosphatase 1 (PTPMT1, Q8WUK0); 1-acyl-sn-glycerol-3-phosphate acyltransferase epsilon (AGPAT5, Q9NUQ2)

Metabolites
CDP-DG(18:2(9Z,12Z)/18:0); CDP-DG(20:4(5Z,8Z,11Z,14Z)/20:4(5Z,8Z,11Z,14Z)); CL(18:2(9Z,12Z)/18:0/20:4(5Z,8Z,11Z,14Z)/20:4(5Z,8Z,11Z,14Z)); Coenzyme A; Cytidine monophosphate; Cytidine triphosphate; Dihydroxyacetone phosphate; Glycerol 3-phosphate; Hydrogen Ion; LPA(18:2(9Z,12Z)/0:0); Linoleoyl-CoA; NAD; NADH; PA(18:2(9Z,12Z)/18:0); PG(18:2(9Z,12Z)/18:0); PGP(18:2(9Z,12Z)/18:0); Phosphate; Pyrophosphate; Stearoyl-CoA; Water

Summary
Cardiolipin (CL) is an important component of the inner mitochondrial membrane where it constitutes about 20% of the total lipid composition. It is essential for the optimal function of numerous enzymes that are involved in mitochondrial energy metabolism. (Wikipedia) Cardiolipin biosynthesis occurs mainly in the mitochondria, but there also exists an alternative synthesis route for CDP-diacylglycerol that takes place in the endoplasmic reticulum. This second route may supplement this pathway. All membrane-localized enzymes are coloured dark green in the image. First, dihydroxyacetone phosphate (or glycerone phosphate) from glycolysis is used by the cytosolic enzyme glycerol-3-phosphate dehydrogenase [NAD(+)] to synthesize sn-glycerol 3-phosphate. Second, the mitochondrial outer membrane enzyme glycerol-3-phosphate acyltransferase esterifies an acyl-group to the sn-1 position of sn-glycerol 3-phosphate to form 1-acyl-sn-glycerol 3-phosphate (lysophosphatidic acid or LPA). Third, the enzyme 1-acyl-sn-glycerol-3-phosphate acyltransferase converts LPA into phosphatidic acid (PA or 1,2-diacyl-sn-glycerol 3-phosphate) by esterifying an acyl-group to the sn-2 position of the glycerol backbone. PA is then transferred to the inner mitochondrial membrane to continue cardiolipin synthesis. Fourth, magnesium-dependent phosphatidate cytidylyltransferase catalyzes the conversion of PA into CDP-diacylglycerol. Fifth, CDP-diacylglycerol--glycerol-3-phosphate 3-phosphatidyltransferase synthesizes phosphatidylglycerophosphate (PGP). Sixth, phosphatidylglycerophosphatase and protein-tyrosine phosphatase dephosphorylates PGP to form phosphatidylglycerol (PG). Last, cardiolipin synthase catalyzes the synthesis of cardiolipin by transferring a phosphatidyl group from a second CDP-diacylglycerol to PG. It requires a divalent metal cation cofactor.

References
PMID 16678169, PMID 21173190, PMID 22409430, PMID 18238778, PMID 16460752, PMID 24549054, PMID 7772607, PMID 14702039, PMID 17974005